B_wexlerae (DriesClose/Validation-PaRMMoSaHN): glutathione-mediated detoxification I
Organism: an organism or community that the file does not name
7 reactions and 3 genes.

reaction | equation | compartment | EC | gene rule | PMID
L-Cysteine hydrogen-sulfide-lyase (deaminating; pyruvate-forming) | H2O + L-Cysteine => H+ + Pyruvate + NH3 + H2S | cytosol | 4.4.1.1, 4.2.1.15 | KMAKEL_01360 or KMAKEL_02960 or KMAKEL_12675 | -
L-Cystine L-Cysteine-lyase (deaminating) | H2O + L-Cystine <=> Pyruvate + NH3 + Thiocysteine | cytosol | 4.4.1.1, 4.2.1.15 | KMAKEL_01360 or KMAKEL_02960 or KMAKEL_12675 | -
Cystathionine L-homocysteine-lyase (deaminating) | H2O + Cystathionine => Pyruvate + NH3 + Homocysteine | cytosol | 4.4.1.13, 4.4.1.6, 4.4.1.8 | KMAKEL_02960 | -
Selenocystathionine L-homocysteine-lyase (deaminating) | H2O + Selenocystathionine => Pyruvate + NH3 + Selenohomocysteine | cytosol | 4.4.1.13, 4.4.1.6, 4.4.1.8 | KMAKEL_02960 | -
S-Alkyl-L-cysteine alkylthiol-lyase (deaminating) | H2O + H+ + S-Alkyl-L-cysteine => Pyruvate + NH3 + Alkyl thiol | cytosol | 4.4.1.13, 4.4.1.6, 4.4.1.8 | KMAKEL_02960 | -
RS-CH2-CH(NH3+)COO- thiol-lyase (deaminating) | H2O + H+ + S-Aryl-L-cysteine => Pyruvate + NH3 + RSH | cytosol | 4.4.1.13, 4.4.1.6, 4.4.1.8 | KMAKEL_02960 | -
L-cystathionine L-homocysteine-lyase (deaminating; pyruvate-forming) | H2O + (2R)-2-azaniumyl-4-{[(2R)-2-azaniumyl-2-carboxylatoethyl]sulfanyl}butanoate => Pyruvate + NH3 + Homocysteine | cytosol | 4.4.1.13, 4.4.1.6, 4.4.1.8 | KMAKEL_02960 | -